One subsystem of AGORA2 Bacillus licheniformis ATCC 14580, a genome-scale metabolic model of Bacillus licheniformis ATCC 14580, version 2.01: 24 reactions and 34 genes.

- L-aspartate + ATP => 4-Phospho-L-aspartate + ADP in the cytosol. aspartate kinase, irreversible, encoded by 279010.5.peg.2450 or 279010.5.peg.2605 or 279010.5.peg.3345.
- L-Aspartate 4-semialdehyde + NADP+ + phosphate <=> 4-Phospho-L-aspartate + H+ + NADPH in the cytosol. aspartate-semialdehyde dehydrogenase (EC 1.2.1.11), encoded by 279010.5.peg.2604.
- Choline + NAD+ => betaine aldehyde + H+ + NADH in the cytosol. choline dehydrogenase (EC 1.1.1.-, 1.1.1.1), encoded by g.649.peg.2693 or g.649.peg.4312 or g.649.peg.1280 or g.649.peg.3232 or g.649.peg.3489.
- betaine aldehyde + H2O + NAD+ => glycine betaine + 2 H+ + NADH in the cytosol. betaine-aldehyde dehydrogenase (EC 1.2.1.8), encoded by g.649.peg.2082.
- betaine aldehyde + H2O + NADP+ => glycine betaine + 2 H+ + NADPH in the cytosol. betaine-aldehyde dehydrogenase (EC 1.2.1.8), encoded by g.649.peg.2082.
- L-homoserine + NAD+ <=> L-Aspartate 4-semialdehyde + H+ + NADH in the cytosol. homoserine dehydrogenase (NADH) (EC 1.1.1.3), encoded by 279010.5.peg.3660.
- L-homoserine + NADP+ <=> L-Aspartate 4-semialdehyde + H+ + NADPH in the cytosol. homoserine dehydrogenase (NADPH) (EC 1.1.1.3), encoded by 279010.5.peg.3660.
- ATP + L-homoserine => ADP + H+ + O-phosphonato-L-homoserine(2-) in the cytosol. homoserine kinase (EC 2.7.1.39), encoded by 279010.5.peg.3658.
- H2O + O-phosphonato-L-homoserine(2-) => phosphate + L-threonine in the cytosol. Threonine Synthase (EC 4.2.3.1), encoded by 279010.5.peg.3071 or 279010.5.peg.3659.
- NAD+ + L-threonine => L-2-amino-3-oxobutanoic acid + H+ + NADH in the cytosol. L-threonine dehydrogenase (EC 1.1.1.103), encoded by 279010.5.peg.2626.
- Acetyl-CoA + Glycine <=> L-2-amino-3-oxobutanoic acid + CoA in the cytosol. glycine C-acetyltransferase (EC 2.3.1.29), encoded by 279010.5.peg.2627.
- L-threonine => 2-Oxobutanoate + Ammonium in the cytosol. L-Threonine Deaminase (EC 4.3.1.19), encoded by 279010.5.peg.166.
- 3-Phospho-D-glycerate + NAD+ <=> 3-phosphonatooxypyruvate(3-) + H+ + NADH in the cytosol. 3-Phospho-D-glycerateNAD+ 2-oxidoreductase (EC 1.1.1.95), encoded by 279010.5.peg.293 or 279010.5.peg.3764.
- 3-phosphonatooxypyruvate(3-) + L-glutamate => 2-Oxoglutarate + O-Phospho-L-serine in the cytosol. Phosphoserine Transaminase (EC 2.6.1.52), encoded by 279010.5.peg.1981.
- H2O + O-Phospho-L-serine => phosphate + L-serine in the cytosol. Phosphoserine Phosphatase (L-Serine) (EC 3.1.3.3), encoded by 279010.5.peg.694.
- Hydrogen sulfide + L-serine => L-cysteine + H2O in the cytosol. L-Serine hydro-lyase (adding homocysteine), encoded by g.649.peg.2885.
- L-serine + 5,6,7,8-Tetrahydrofolate => Glycine + H2O + 5,10-Methylenetetrahydrofolate in the cytosol. glycine hydroxymethyltransferase, encoded by 279010.5.peg.4073.
- Glycine + H+ + Lipoylprotein => S-Aminomethyldihydrolipoylprotein + CO2 in the cytosol. glycine-cleavage complex (EC 1.4.4.2), encoded by g.649.peg.1654 or g.649.peg.1247.
- S-Aminomethyldihydrolipoylprotein + 5,6,7,8-Tetrahydrofolate => Dihydrolipolprotein + 5,10-Methylenetetrahydrofolate + Ammonium in the cytosol. glycine cleavage complex (EC 2.1.2.10), encoded by (g.649.peg.2994 and g.649.peg.1838) or g.649.peg.4093.
- Dihydrolipolprotein + NAD+ => H+ + Lipoylprotein + NADH in the cytosol. glycine-cleavage complex (EC 1.8.1.4), encoded by (unknown gene and g.649.peg.2994) or (g.649.peg.2994 and g.649.peg.1247 and g.649.peg.1654).
- Pyruvate + L-serine <=> L-alanine + 3-hydroxypyruvate in the cytosol. serine-pyruvate aminotransferase (EC 2.6.1.51), encoded by g.649.peg.2757 and g.649.peg.2757.
- H+ + 3-hydroxypyruvate + NADH <=> D-glycerate + NAD+ in the cytosol. glycerate dehydrogenase (EC 1.1.1.29), encoded by (g.649.peg.2074 or g.649.peg.3678) or (g.649.peg.2074 or g.649.peg.3678 or g.649.peg.3697) or g.649.peg.3919 or (g.649.peg.2074 or g.649.peg.3678).
- H+ + 3-hydroxypyruvate + NADPH <=> D-glycerate + NADP+ in the cytosol. Glycerate dehydrogenase (NADP) (EC 1.1.1.79, 1.1.1.81), encoded by (g.649.peg.3678 or g.649.peg.2074) or (g.649.peg.2074 or g.649.peg.3678).
- H2O + D-O-Phosphoserine => phosphate + D-serine in the cytosol. phosphoserine phosphatase (d_Serine) (EC 3.1.3.3), encoded by g.649.peg.3236.

Subsystem: Glycine, serine, alanine, and threonine metabolism